One subsystem of AGORA2 Helicobacter pylori CPY6261, a genome-scale metabolic model of Helicobacter pylori CPY6261, version 2.01: 11 reactions and 10 genes.
Reactions are grouped by the subsystem they have in other AGORA2 strains.

1. 3,4-Dihydroxy-2-butanone-4-phosphate synthase, EC 4.1.99.12
   D-ribulose 5-phosphate(2-) → 3,4-dihydroxy-2-butanone 4-phosphate + Formate + H+  (cytoplasm)
   Genes: 992019.3.855_6.peg

2. riboflavin synthase, EC 2.5.1.9
   4-(1-D-Ribitylamino)-5-aminouracil + 3,4-dihydroxy-2-butanone 4-phosphate → 6,7-Dimethyl-8-(1-D-ribityl)lumazine + 2 H2O + phosphate  (cytoplasm)
   Genes: 992019.3.235_8.peg

3. riboflavin synthase, EC 2.5.1.9
   2 6,7-Dimethyl-8-(1-D-ribityl)lumazine → 4-(1-D-Ribitylamino)-5-aminouracil + Riboflavin  (cytoplasm)
   Genes: 992019.3.221_10.peg

4. Riboflavin Kinase, EC 2.7.1.26
   ATP + Riboflavin → ADP + FMN + H+  (cytoplasm)
   Genes: 992019.3.668_17_19.peg

5. FMN Adenylyltransferase, EC 2.7.7.2
   ATP + FMN + H+ → FAD + Diphosphate  (cytoplasm)
   Genes: 992019.3.668_17_19.peg

6. diaminohydroxyphosphoribosylaminopryrimidine deaminase (25drapp), EC 3.5.4.26
   2,5-Diamino-6-(ribosylamino)-4-(3H)-pyrimidinone 5-phosphate + H2O + H+ → 5-Amino-6-(5-phosphoribosylamino)uracil + Ammonium  (cytoplasm)
   Genes: 992019.3.108_2_5.peg

7. 5-amino-6-(5-phosphoribosylamino)uracil reductase, EC 1.1.1.193
   5-Amino-6-(5-phosphoribosylamino)uracil + H+ + NADPH → 5-Amino-6-(5-phosphoribitylamino)uracil + NADP+  (cytoplasm)
   Genes: 992019.3.108_2_5.peg

8. Ferroxidase, EC 1.16.3.1
   4 Fe2+ + 4 H+ + O2 → 4 Fe3+ + 2 H2O  (cytoplasm)
   Genes: DV55_RS04835

9. GTP cyclohydrolase II, EC 3.5.4.25
   GTP + 3 H2O → 2,5-Diamino-6-hydroxy-4-(5-phosphoribosylamino)-pyrimidine + Formate + 2 H+ + Diphosphate  (cytoplasm)
   Genes: 992019.3."855_6.peg or 992019.3.858".peg

10. diaminohydroxyphosphoribosylaminopyrimidine deaminase, EC 3.5.4.26
   2,5-Diamino-6-hydroxy-4-(5-phosphoribosylamino)-pyrimidine + H2O + H+ → 5-Amino-6-(5-phosphoribosylamino)uracil + Ammonium  (cytoplasm)
   Genes: DV55_RS02835 and DV55_RS02835

11. GTP diphosphokinase, EC 2.7.6.5
   ATP + GTP → AMP + Guanosine 3-diphosphate 5-triphosphate + H+  (cytoplasm)
   Genes: DV55_RS06435

Genes: 992019.3.108_2_5.peg, 992019.3.855_6.peg, DV55_RS02835, DV55_RS04835, 992019.3.668_17_19.peg, 992019.3."855_6.peg, 992019.3.858".peg, DV55_RS06435, 992019.3.235_8.peg, 992019.3.221_10.peg

Subsystem: Vitamin B2 metabolism